Pathway: Biosynthesis of secondary metabolites - Ralstonia pseudosolanacearum FQY_4 (part 1 of 3)
KEGG pathway rse01110
Organism: Ralstonia pseudosolanacearum FQY_4 (Prokaryotes > Bacteria > Betaproteobacteria > Ralstonia)
Genes are placed on KEGG's reference pathway by orthology. The organism may not use every step.
Class: Pathway map

## Valine/isoleucine biosynthesis, pyruvate => valine / 2-oxobutanoate => isoleucine (module M00019, complete in this genome)
(1) Pyruvate <=> (S)-2-Acetolactate. (S)-2-Acetolactate + CO2 <=> 2 Pyruvate (R00226, EC 2.2.1.6). Catalysed by acetolactate synthase I/II/III large subunit: F504_1396, F504_2031; acetolactate synthase I/III small subunit: F504_2030.
(2) (S)-2-Acetolactate <=> 3-Hydroxy-3-methyl-2-oxobutanoic acid (R05071, EC 1.1.1.86). Catalysed by ketol-acid reductoisomerase: F504_2029.
(3) 3-Hydroxy-3-methyl-2-oxobutanoic acid <=> (R)-2,3-Dihydroxy-3-methylbutanoate. (R)-2,3-Dihydroxy-3-methylbutanoate + NADP+ <=> 3-Hydroxy-3-methyl-2-oxobutanoic acid + NADPH + H+ (R04440, EC 1.1.1.86). Catalysed by ketol-acid reductoisomerase: F504_2029.
* Alternative to steps 2-3: (S)-2-Acetolactate => (R)-2,3-Dihydroxy-3-methylbutanoate. (R)-2,3-Dihydroxy-3-methylbutanoate + NADP+ <=> (S)-2-Acetolactate + NADPH + H+ (R04439, EC 1.1.1.86). Catalysed by ketol-acid reductoisomerase: F504_2029.
(4) (R)-2,3-Dihydroxy-3-methylbutanoate <=> 3-Methyl-2-oxobutanoic acid. (R)-2,3-Dihydroxy-3-methylbutanoate <=> 3-Methyl-2-oxobutanoic acid + H2O (R04441, EC 4.2.1.9). Catalysed by dihydroxy-acid dehydratase: F504_2370.
(5) 3-Methyl-2-oxobutanoic acid <=> L-Valine. L-Valine + 2-Oxoglutarate <=> 3-Methyl-2-oxobutanoic acid + L-Glutamate (R01214, EC 2.6.1.42). Catalysed by branched-chain amino acid aminotransferase: F504_580.
(6) New starting compound: 2-Oxobutanoate <=> (S)-2-Aceto-2-hydroxybutanoate. Pyruvate + 2-Oxobutanoate <=> (S)-2-Aceto-2-hydroxybutanoate + CO2 (R08648, EC 2.2.1.6). Catalysed by acetolactate synthase I/II/III large subunit: F504_1396, F504_2031; acetolactate synthase I/III small subunit: F504_2030.
(7) (S)-2-Aceto-2-hydroxybutanoate <=> (R)-3-Hydroxy-3-methyl-2-oxopentanoate (R05069, EC 1.1.1.86). Catalysed by ketol-acid reductoisomerase: F504_2029.
(8) (R)-3-Hydroxy-3-methyl-2-oxopentanoate <=> (R)-2,3-Dihydroxy-3-methylpentanoate. (R)-2,3-Dihydroxy-3-methylpentanoate + NADP+ <=> (R)-3-Hydroxy-3-methyl-2-oxopentanoate + NADPH + H+ (R05068, EC 1.1.1.86). Catalysed by ketol-acid reductoisomerase: F504_2029.
(9) (R)-2,3-Dihydroxy-3-methylpentanoate <=> (S)-3-Methyl-2-oxopentanoic acid. (R)-2,3-Dihydroxy-3-methylpentanoate <=> (S)-3-Methyl-2-oxopentanoic acid + H2O (R05070, EC 4.2.1.9). Catalysed by dihydroxy-acid dehydratase: F504_2370.
(10) (S)-3-Methyl-2-oxopentanoic acid <=> L-Isoleucine. L-Isoleucine + 2-Oxoglutarate <=> (S)-3-Methyl-2-oxopentanoic acid + L-Glutamate (R02199, EC 2.6.1.42). Catalysed by branched-chain amino acid aminotransferase: F504_580.

## Heme biosynthesis, plants and bacteria, glutamate => heme (module M00121, complete in this genome)
(1) L-Glutamate <=> L-Glutamyl-tRNA(Glu). tRNA(Glu) + L-Glutamate + ATP <=> L-Glutamyl-tRNA(Glu) + Diphosphate + AMP (R05578, EC 6.1.1.17). Catalysed by glutamyl-tRNA synthetase: F504_1206.
(2) L-Glutamyl-tRNA(Glu) <=> (S)-4-Amino-5-oxopentanoate. L-Glutamyl-tRNA(Glu) + NADPH + H+ <=> (S)-4-Amino-5-oxopentanoate + tRNA(Glu) + NADP+ (R04109, EC 1.2.1.70). Catalysed by glutamyl-tRNA reductase: F504_2831.
(3) (S)-4-Amino-5-oxopentanoate <=> 5-Aminolevulinate. 5-Aminolevulinate <=> (S)-4-Amino-5-oxopentanoate (R02272, EC 5.4.3.8). Catalysed by glutamate-1-semialdehyde 2,1-aminomutase: F504_1816, F504_679.
(4) 5-Aminolevulinate <=> Porphobilinogen. 2 5-Aminolevulinate <=> Porphobilinogen + 2 H2O (R00036, EC 4.2.1.24). Catalysed by porphobilinogen synthase: F504_2958.
(5) Porphobilinogen <=> Hydroxymethylbilane. 4 Porphobilinogen + H2O <=> Hydroxymethylbilane + 4 Ammonia (R00084, EC 2.5.1.61). Catalysed by hydroxymethylbilane synthase: F504_2310.
(6) Hydroxymethylbilane <=> Uroporphyrinogen III. Hydroxymethylbilane <=> Uroporphyrinogen III + H2O (R03165, EC 4.2.1.75). Catalysed by uroporphyrinogen III methyltransferase / synthase: F504_2309.
(7) Uroporphyrinogen III <=> Coproporphyrinogen III. Uroporphyrinogen III <=> Coproporphyrinogen III + 4 CO2 (R03197, EC 4.1.1.37). Catalysed by uroporphyrinogen decarboxylase: F504_3350.
(8) Coproporphyrinogen III <=> Protoporphyrinogen IX. Coproporphyrinogen III + Oxygen <=> Protoporphyrinogen IX + 2 CO2 + 2 H2O (R03220, EC 1.3.3.3). Catalysed by coproporphyrinogen III oxidase: F504_2149. Alternatively: Coproporphyrinogen III + 2 S-Adenosyl-L-methionine <=> Protoporphyrinogen IX + 2 CO2 + 2 L-Methionine + 2 5'-Deoxyadenosine (R06895, EC 1.3.98.3). Catalysed by oxygen-independent coproporphyrinogen III oxidase: F504_3329.
(9) Protoporphyrinogen IX => Protoporphyrin. Protoporphyrinogen IX + 3 Acceptor <=> Protoporphyrin + 3 Reduced acceptor (R12605, EC 1.3.99.-). Catalysed by protoporphyrinogen IX oxidase: F504_2666.
(10) Protoporphyrin <=> Heme. Protoporphyrin + Fe2+ <=> Heme + 2 H+ (R00310, EC 4.98.1.1). Catalysed by protoporphyrin/coproporphyrin ferrochelatase: F504_2540.

## Histidine biosynthesis, PRPP => histidine (module M00026, complete in this genome)
(1) 5-Phospho-alpha-D-ribose 1-diphosphate <=> 1-(5-Phospho-D-ribosyl)-ATP. 1-(5-Phospho-D-ribosyl)-ATP + Diphosphate <=> ATP + 5-Phospho-alpha-D-ribose 1-diphosphate (R01071, EC 2.4.2.17). Catalysed by ATP phosphoribosyltransferase: F504_2918; ATP phosphoribosyltransferase regulatory subunit: F504_1251.
(2) 1-(5-Phospho-D-ribosyl)-ATP <=> Phosphoribosyl-AMP. 1-(5-Phospho-D-ribosyl)-ATP + H2O <=> Phosphoribosyl-AMP + Diphosphate (R04035, EC 3.6.1.31). Catalysed by phosphoribosyl-ATP pyrophosphohydrolase: F504_2909.
(3) Phosphoribosyl-AMP <=> 5-(5-Phospho-D-ribosylaminoformimino)-1-(5-phosphoribosyl)-imidazole-4-carboxamide. Phosphoribosyl-AMP + H2O <=> 5-(5-Phospho-D-ribosylaminoformimino)-1-(5-phosphoribosyl)-imidazole-4-carboxamide (R04037, EC 3.5.4.19). Catalysed by phosphoribosyl-AMP cyclohydrolase: F504_2910.
(4) 5-(5-Phospho-D-ribosylaminoformimino)-1-(5-phosphoribosyl)-imidazole-4-carboxamide <=> N-(5'-Phospho-D-1'-ribulosylformimino)-5-amino-1-(5''-phospho-D-ribosyl)-4-imidazolecarboxamide (R04640, EC 5.3.1.16). Catalysed by phosphoribosylformimino-5-aminoimidazole carboxamide ribotide isomerase: F504_2912.
(5) N-(5'-Phospho-D-1'-ribulosylformimino)-5-amino-1-(5''-phospho-D-ribosyl)-4-imidazolecarboxamide <=> D-erythro-1-(Imidazol-4-yl)glycerol 3-phosphate. N-(5'-Phospho-D-1'-ribulosylformimino)-5-amino-1-(5''-phospho-D-ribosyl)-4-imidazolecarboxamide + L-Glutamine <=> D-erythro-1-(Imidazol-4-yl)glycerol 3-phosphate + 1-(5'-Phosphoribosyl)-5-amino-4-imidazolecarboxamide + L-Glutamate (R04558, EC 4.3.2.10). Catalysed by imidazole glycerol-phosphate synthase subunit HisF: F504_2911; imidazole glycerol-phosphate synthase subunit HisH: F504_2913.
(6) D-erythro-1-(Imidazol-4-yl)glycerol 3-phosphate <=> 3-(Imidazol-4-yl)-2-oxopropyl phosphate. D-erythro-1-(Imidazol-4-yl)glycerol 3-phosphate <=> 3-(Imidazol-4-yl)-2-oxopropyl phosphate + H2O (R03457, EC 4.2.1.19). Catalysed by imidazoleglycerol-phosphate dehydratase: F504_2915.
(7) 3-(Imidazol-4-yl)-2-oxopropyl phosphate <=> L-Histidinol phosphate. L-Histidinol phosphate + 2-Oxoglutarate <=> 3-(Imidazol-4-yl)-2-oxopropyl phosphate + L-Glutamate (R03243, EC 2.6.1.9). Catalysed by histidinol-phosphate aminotransferase: F504_2916, F504_882.
(8) L-Histidinol phosphate <=> L-Histidinol. Reaction R03013. No gene is listed for this step.
(9) L-Histidinol <=> L-Histidinal. L-Histidinol + NAD+ <=> L-Histidinal + NADH + H+ (R03012, EC 1.1.1.23). Catalysed by histidinol dehydrogenase: F504_2917.
(10) L-Histidinal <=> L-Histidine. L-Histidinal + H2O + NAD+ <=> L-Histidine + NADH + H+ (R01163, EC 1.1.1.23). Catalysed by histidinol dehydrogenase: F504_2917.

## Ubiquinone biosynthesis, O2-independent, prokaryotes, chorismate (+ polyprenyl-PP) => ubiquinol (module M00989, complete in this genome)
(1) Chorismate <=> 4-Hydroxybenzoate. 4-Hydroxybenzoate + Pyruvate <=> Chorismate (R01302, EC 4.1.3.40). Catalysed by chorismate lyase: F504_2706.
(2) 4-Hydroxybenzoate + all-trans-Polyprenyl diphosphate <=> 4-Hydroxy-3-polyprenylbenzoate. all-trans-Polyprenyl diphosphate + 4-Hydroxybenzoate <=> 4-Hydroxy-3-polyprenylbenzoate + Diphosphate (R05000, EC 2.5.1.39). Catalysed by 4-hydroxybenzoate polyprenyltransferase: F504_2588.
(3) 4-Hydroxy-3-polyprenylbenzoate <=> 2-Polyprenylphenol. 2-Polyprenylphenol + CO2 <=> 4-Hydroxy-3-polyprenylbenzoate (R04985, EC 4.1.1.98). Catalysed by 4-hydroxy-3-polyprenylbenzoate decarboxylase: F504_725; flavin prenyltransferase: ubiX (F504_2836).
(4) 2-Polyprenylphenol <=> 2-Polyprenyl-6-hydroxyphenol. 2-Polyprenylphenol + Prephenate + Acceptor <=> 2-Polyprenyl-6-hydroxyphenol + Phenylpyruvate + CO2 + Reduced acceptor (R13439, EC 1.97.1.15). Catalysed by 2-(all-trans-polyprenyl)phenol 6-hydroxylase (prephenate) UbiU: F504_4234; 2-(all-trans-polyprenyl)phenol 6-hydroxylase (prephenate) UbiV: F504_4235.
(5) 2-Polyprenyl-6-hydroxyphenol <=> 2-Polyprenyl-6-methoxyphenol. 2-Polyprenyl-6-hydroxyphenol + S-Adenosyl-L-methionine <=> 2-Polyprenyl-6-methoxyphenol + S-Adenosyl-L-homocysteine (R08769, EC 2.1.1.222). Catalysed by 2-polyprenyl-6-hydroxyphenyl methylase / 3-demethylubiquinone-9 3-methyltransferase: F504_875.
(6) 2-Polyprenyl-6-methoxyphenol <=> 2-Methoxy-6-all-trans-polyprenyl-1,4-benzoquinol. 2-Polyprenyl-6-methoxyphenol + Prephenate + Acceptor <=> 2-Methoxy-6-all-trans-polyprenyl-1,4-benzoquinol + Phenylpyruvate + CO2 + Reduced acceptor (R13440, EC 1.97.1.15). Catalysed by 2-(all-trans-polyprenyl)phenol 6-hydroxylase (prephenate) UbiU: F504_4234; 2-(all-trans-polyprenyl)phenol 6-hydroxylase (prephenate) UbiV: F504_4235.
(7) 2-Methoxy-6-all-trans-polyprenyl-1,4-benzoquinol <=> 5-Methoxy-2-methyl-3-(all-trans-polyprenyl)benzene-1,4-diol. S-Adenosyl-L-methionine + 2-Methoxy-6-all-trans-polyprenyl-1,4-benzoquinol <=> S-Adenosyl-L-homocysteine + 5-Methoxy-2-methyl-3-(all-trans-polyprenyl)benzene-1,4-diol (R09737, EC 2.1.1.201). Catalysed by demethylmenaquinone methyltransferase / 2-methoxy-6-polyprenyl-1,4-benzoquinol methylase: F504_484.
(8) 5-Methoxy-2-methyl-3-(all-trans-polyprenyl)benzene-1,4-diol <=> 3-Demethylubiquinol. 5-Methoxy-2-methyl-3-(all-trans-polyprenyl)benzene-1,4-diol + Prephenate + Acceptor <=> 3-Demethylubiquinol + Phenylpyruvate + CO2 + Reduced acceptor (R13441, EC 1.97.1.15). Catalysed by 2-(all-trans-polyprenyl)phenol 6-hydroxylase (prephenate) UbiU: F504_4234; 2-(all-trans-polyprenyl)phenol 6-hydroxylase (prephenate) UbiV: F504_4235.
(9) 3-Demethylubiquinol <=> Ubiquinol. S-Adenosyl-L-methionine + 3-Demethylubiquinol <=> S-Adenosyl-L-homocysteine + Ubiquinol (R12657, EC 2.1.1.64). Catalysed by 2-polyprenyl-6-hydroxyphenyl methylase / 3-demethylubiquinone-9 3-methyltransferase: F504_875.

## Shikimate pathway, phosphoenolpyruvate + erythrose-4P => chorismate (module M00022, complete in this genome)
(1) Phosphoenolpyruvate + D-Erythrose 4-phosphate <=> 2-Dehydro-3-deoxy-D-arabino-heptonate 7-phosphate. Phosphoenolpyruvate + D-Erythrose 4-phosphate + H2O <=> 2-Dehydro-3-deoxy-D-arabino-heptonate 7-phosphate + Orthophosphate (R01826, EC 2.5.1.54). Catalysed by 3-deoxy-7-phosphoheptulonate synthase: F504_2562, F504_762.
(2) 2-Dehydro-3-deoxy-D-arabino-heptonate 7-phosphate <=> 3-Dehydroquinate. 2-Dehydro-3-deoxy-D-arabino-heptonate 7-phosphate <=> 3-Dehydroquinate + Orthophosphate (R03083, EC 4.2.3.4). Catalysed by 3-dehydroquinate synthase: F504_2937.
(3) 3-Dehydroquinate <=> 3-Dehydroshikimate. 3-Dehydroquinate <=> 3-Dehydroshikimate + H2O (R03084, EC 4.2.1.10). Catalysed by 3-dehydroquinate dehydratase II: F504_2712, F504_4863.
(4) 3-Dehydroshikimate <=> Shikimate. Shikimate + NADP+ <=> 3-Dehydroshikimate + NADPH + H+ (R02413, EC 1.1.1.25). Catalysed by shikimate dehydrogenase: F504_2703.
(5) Shikimate <=> Shikimate 3-phosphate. ATP + Shikimate <=> ADP + Shikimate 3-phosphate (R02412, EC 2.7.1.71). Catalysed by shikimate kinase: F504_2938.
(6) Shikimate 3-phosphate <=> 5-O-(1-Carboxyvinyl)-3-phosphoshikimate. Phosphoenolpyruvate + Shikimate 3-phosphate <=> Orthophosphate + 5-O-(1-Carboxyvinyl)-3-phosphoshikimate (R03460, EC 2.5.1.19). Catalysed by 3-phosphoshikimate 1-carboxyvinyltransferase: F504_884.
(7) 5-O-(1-Carboxyvinyl)-3-phosphoshikimate <=> Chorismate. 5-O-(1-Carboxyvinyl)-3-phosphoshikimate <=> Chorismate + Orthophosphate (R01714, EC 4.2.3.5). Catalysed by chorismate synthase: F504_1785.

## Tryptophan biosynthesis, chorismate => tryptophan (module M00023, complete in this genome)
(1) Chorismate <=> Anthranilate. Chorismate + Ammonia <=> Anthranilate + Pyruvate + H2O (R00985, EC 4.1.3.27). Catalysed by anthranilate synthase component I: F504_2809; anthranilate synthase component II: F504_2810. Alternatively: Chorismate + L-Glutamine <=> Anthranilate + Pyruvate + L-Glutamate (R00986, EC 4.1.3.27). Catalysed by anthranilate synthase component I: F504_2809; anthranilate synthase component II: F504_2810.
(2) Anthranilate <=> N-(5-Phospho-D-ribosyl)anthranilate. N-(5-Phospho-D-ribosyl)anthranilate + Diphosphate <=> Anthranilate + 5-Phospho-alpha-D-ribose 1-diphosphate (R01073, EC 2.4.2.18). Catalysed by anthranilate phosphoribosyltransferase: F504_2812, F504_4540.
(3) N-(5-Phospho-D-ribosyl)anthranilate <=> 1-(2-Carboxyphenylamino)-1-deoxy-D-ribulose 5-phosphate (R03509, EC 5.3.1.24). Catalysed by phosphoribosylanthranilate isomerase: F504_1931.
(4) 1-(2-Carboxyphenylamino)-1-deoxy-D-ribulose 5-phosphate <=> Indoleglycerol phosphate. 1-(2-Carboxyphenylamino)-1-deoxy-D-ribulose 5-phosphate <=> Indoleglycerol phosphate + CO2 + H2O (R03508, EC 4.1.1.48). Catalysed by indole-3-glycerol phosphate synthase: F504_2813, F504_4541.
(5) Indoleglycerol phosphate <=> L-Tryptophan. L-Serine + Indoleglycerol phosphate <=> L-Tryptophan + D-Glyceraldehyde 3-phosphate + H2O (R02722, EC 4.2.1.20). Catalysed by tryptophan synthase alpha chain: F504_1928; tryptophan synthase beta chain: F504_1930.

## Glyoxylate cycle (module M00012, complete in this genome)
(1) Acetyl-CoA + Oxaloacetate <=> Citrate. Citrate + CoA <=> Acetyl-CoA + H2O + Oxaloacetate (R00351, EC 2.3.3.1, 2.3.3.5). Catalysed by citrate synthase: F504_1940; 2-methylcitrate synthase: F504_3572.
(2) Citrate <=> cis-Aconitate. Citrate <=> cis-Aconitate + H2O (R01325, EC 4.2.1.3). Catalysed by aconitate hydratase: F504_1953, F504_3774; aconitate hydratase 2 / 2-methylisocitrate dehydratase: F504_3776.
(3) cis-Aconitate <=> Isocitrate. Isocitrate <=> cis-Aconitate + H2O (R01900, EC 4.2.1.3). Catalysed by aconitate hydratase: F504_1953, F504_3774; aconitate hydratase 2 / 2-methylisocitrate dehydratase: F504_3776.
(4) Isocitrate <=> Glyoxylate. Isocitrate <=> Succinate + Glyoxylate (R00479, EC 4.1.3.1). Catalysed by isocitrate/methylisocitrate lyase: F504_1401.
(5) Acetyl-CoA + Glyoxylate <=> (S)-Malate. (S)-Malate + CoA <=> Acetyl-CoA + H2O + Glyoxylate (R00472, EC 2.3.3.9). Catalysed by malate synthase: F504_1406.
(6) (S)-Malate <=> Oxaloacetate. (S)-Malate + NAD+ <=> Oxaloacetate + NADH + H+ (R00342, EC 1.1.1.37). Catalysed by malate dehydrogenase: F504_1948.

## Threonine biosynthesis, aspartate => homoserine => threonine (module M00018, complete in this genome)
(1) L-Aspartate <=> 4-Phospho-L-aspartate. ATP + L-Aspartate <=> ADP + 4-Phospho-L-aspartate (R00480, EC 2.7.2.4). Catalysed by aspartate kinase: F504_1198.
(2) 4-Phospho-L-aspartate <=> L-Aspartate 4-semialdehyde. L-Aspartate 4-semialdehyde + Orthophosphate + NADP+ <=> 4-Phospho-L-aspartate + NADPH + H+ (R02291, EC 1.2.1.11). Catalysed by aspartate-semialdehyde dehydrogenase: F504_1935.
(3) L-Aspartate 4-semialdehyde <=> L-Homoserine. L-Homoserine + NAD+ <=> L-Aspartate 4-semialdehyde + NADH + H+ (R01773, EC 1.1.1.3). Catalysed by homoserine dehydrogenase: F504_1359. Alternatively: L-Homoserine + NADP+ <=> L-Aspartate 4-semialdehyde + NADPH + H+ (R01775, EC 1.1.1.3). Catalysed by homoserine dehydrogenase: F504_1359.
(4) L-Homoserine <=> O-Phospho-L-homoserine. ATP + L-Homoserine <=> ADP + O-Phospho-L-homoserine (R01771, EC 2.7.1.39). Catalysed by homoserine kinase type II: F504_2194.
(5) O-Phospho-L-homoserine <=> L-Threonine. O-Phospho-L-homoserine + H2O <=> L-Threonine + Orthophosphate (R01466, EC 4.2.3.1). Catalysed by threonine synthase: F504_1360.

## Pantothenate biosynthesis, valine/L-aspartate => pantothenate (module M00119, complete in this genome)
(1) L-Valine <=> 3-Methyl-2-oxobutanoic acid. Reaction R01214 (F504_580), as in step 5 of module M00019.
(2) 3-Methyl-2-oxobutanoic acid <=> 2-Dehydropantoate. 5,10-Methylenetetrahydrofolate + 3-Methyl-2-oxobutanoic acid + H2O <=> Tetrahydrofolate + 2-Dehydropantoate (R01226, EC 2.1.2.11). Catalysed by 3-methyl-2-oxobutanoate hydroxymethyltransferase: F504_2527.
(3) 2-Dehydropantoate <=> (R)-Pantoate. (R)-Pantoate + NADP+ <=> 2-Dehydropantoate + NADPH + H+ (R02472, EC 1.1.1.169). Catalysed by 2-dehydropantoate 2-reductase: F504_184, F504_3410, F504_4741.
(4) New starting compound: L-Aspartate <=> beta-Alanine. L-Aspartate <=> beta-Alanine + CO2 (R00489, EC 4.1.1.11). Catalysed by aspartate 1-decarboxylase: F504_2656.
(5) (R)-Pantoate + beta-Alanine <=> Pantothenate. ATP + (R)-Pantoate + beta-Alanine <=> AMP + Diphosphate + Pantothenate (R02473, EC 6.3.2.1). Catalysed by pantoate--beta-alanine ligase: F504_2348.

## Leucine biosynthesis, 2-oxoisovalerate => 2-oxoisocaproate (module M00432, complete in this genome)
(1) 3-Methyl-2-oxobutanoic acid + Acetyl-CoA <=> alpha-Isopropylmalate. alpha-Isopropylmalate + CoA <=> Acetyl-CoA + 3-Methyl-2-oxobutanoic acid + H2O (R01213, EC 2.3.3.13). Catalysed by 2-isopropylmalate synthase: F504_2025, F504_3766.
(2) alpha-Isopropylmalate <=> (2R,3S)-3-Isopropylmalate. alpha-Isopropylmalate <=> 2-Isopropylmaleate + H2O (R03968, EC 4.2.1.33). Catalysed by 3-isopropylmalate/(R)-2-methylmalate dehydratase large subunit: F504_1939; 3-isopropylmalate/(R)-2-methylmalate dehydratase small subunit: F504_1938. Then: (2R,3S)-3-Isopropylmalate <=> 2-Isopropylmaleate + H2O (R04001, EC 4.2.1.33). Catalysed by 3-isopropylmalate/(R)-2-methylmalate dehydratase large subunit: F504_1939; 3-isopropylmalate/(R)-2-methylmalate dehydratase small subunit: F504_1938.
(3) (2R,3S)-3-Isopropylmalate => 4-Methyl-2-oxopentanoate. (2R,3S)-3-Isopropylmalate + NAD+ <=> (2S)-2-Isopropyl-3-oxosuccinate + NADH + H+ (R04426, EC 1.1.1.85). Catalysed by 3-isopropylmalate dehydrogenase: F504_1937, F504_3773. Then: 4-Methyl-2-oxopentanoate + CO2 <=> (2S)-2-Isopropyl-3-oxosuccinate (R01652). Non-enzymatic.

## dTDP-L-Rha biosynthesis, Glc-1P => dTDP-L-Rha (module M00793, complete in this genome)
(1) D-Glucose 1-phosphate <=> dTDP-glucose. dTTP + D-Glucose 1-phosphate <=> Diphosphate + dTDP-glucose (R02328, EC 2.7.7.24). Catalysed by glucose-1-phosphate thymidylyltransferase: F504_698.
(2) dTDP-glucose <=> dTDP-4-oxo-6-deoxy-D-glucose. dTDP-glucose <=> dTDP-4-oxo-6-deoxy-D-glucose + H2O (R06513, EC 4.2.1.46). Catalysed by dTDP-glucose 4,6-dehydratase: F504_696.
(3) dTDP-4-oxo-6-deoxy-D-glucose <=> dTDP-4-dehydro-beta-L-rhamnose (R06514, EC 5.1.3.13). Catalysed by dTDP-4-dehydrorhamnose 3,5-epimerase: F504_699.
(4) dTDP-4-dehydro-beta-L-rhamnose <=> dTDP-L-rhamnose. dTDP-L-rhamnose + NADP+ <=> dTDP-4-dehydro-beta-L-rhamnose + NADPH + H+ (R02777, EC 1.1.1.133). Catalysed by dTDP-4-dehydrorhamnose reductase: F504_3174, F504_697.

## Phenylalanine biosynthesis, chorismate => phenylpyruvate => phenylalanine (module M00024, complete in this genome)
(1) Chorismate <=> Prephenate (R01715, EC 5.4.99.5). Catalysed by chorismate mutase: F504_3637; chorismate mutase / prephenate dehydratase: F504_881.
(2) Prephenate <=> Phenylpyruvate. Prephenate <=> Phenylpyruvate + H2O + CO2 (R01373, EC 4.2.1.51, 4.2.1.91). Catalysed by cyclohexadienyl dehydratase: F504_2454; chorismate mutase / prephenate dehydratase: F504_881.
(3) Phenylpyruvate <=> L-Phenylalanine. L-Phenylalanine + 2-Oxoglutarate <=> Phenylpyruvate + L-Glutamate (R00694, EC 2.6.1.1, 2.6.1.57, 2.6.1.9). Catalysed by aspartate aminotransferase: F504_1067, F504_4259, F504_4728; histidinol-phosphate aminotransferase: F504_2916, F504_882; aromatic-amino-acid transaminase: F504_975.

## Cysteine biosynthesis, serine => cysteine (module M00021, complete in this genome)
(1) L-Serine <=> O-Acetyl-L-serine. L-Serine + Acetyl-CoA <=> O-Acetyl-L-serine + CoA (R00586, EC 2.3.1.30). Catalysed by serine O-acetyltransferase: F504_1189, F504_4904.
(2) O-Acetyl-L-serine + Hydrogen sulfide <=> L-Cysteine. O-Acetyl-L-serine + Hydrogen sulfide <=> L-Cysteine + Acetate (R00897, EC 2.5.1.47). Catalysed by cysteine synthase: F504_3717.

## Riboflavin biosynthesis, plants and bacteria, GTP => riboflavin/FMN/FAD (module M00125, partly present)
(1) GTP <=> 2,5-Diamino-6-(5-phospho-D-ribosylamino)pyrimidin-4(3H)-one. GTP + 4 H2O <=> Formate + 2,5-Diamino-6-(5-phospho-D-ribosylamino)pyrimidin-4(3H)-one + 2 Orthophosphate (R00425, EC 3.5.4.25). Catalysed by 3,4-dihydroxy 2-butanone 4-phosphate synthase / GTP cyclohydrolase II: F504_732.
(2) 2,5-Diamino-6-(5-phospho-D-ribosylamino)pyrimidin-4(3H)-one <=> 5-Amino-6-(5'-phosphoribosylamino)uracil. 2,5-Diamino-6-(5-phospho-D-ribosylamino)pyrimidin-4(3H)-one + H2O <=> 5-Amino-6-(5'-phosphoribosylamino)uracil + Ammonia (R03459, EC 3.5.4.26). Catalysed by diaminohydroxyphosphoribosylaminopyrimidine deaminase / 5-amino-6-(5-phosphoribosylamino)uracil reductase: F504_734.
(3) 5-Amino-6-(5'-phosphoribosylamino)uracil <=> 5-Amino-6-(5'-phospho-D-ribitylamino)uracil. 5-Amino-6-(5'-phospho-D-ribitylamino)uracil + NADP+ <=> 5-Amino-6-(5'-phosphoribosylamino)uracil + NADPH + H+ (R03458, EC 1.1.1.193). Catalysed by diaminohydroxyphosphoribosylaminopyrimidine deaminase / 5-amino-6-(5-phosphoribosylamino)uracil reductase: F504_734.
(4) 5-Amino-6-(5'-phospho-D-ribitylamino)uracil <=> 5-Amino-6-(1-D-ribitylamino)uracil. Reaction R07280. No gene is listed for this step.
(5) New starting compound: D-Ribulose 5-phosphate <=> L-3,4-Dihydroxybutan-2-one 4-phosphate. D-Ribulose 5-phosphate <=> L-3,4-Dihydroxybutan-2-one 4-phosphate + Formate (R07281, EC 4.1.99.12). Catalysed by 3,4-dihydroxy 2-butanone 4-phosphate synthase: F504_4687; 3,4-dihydroxy 2-butanone 4-phosphate synthase / GTP cyclohydrolase II: F504_732.
(6) 5-Amino-6-(1-D-ribitylamino)uracil + L-3,4-Dihydroxybutan-2-one 4-phosphate <=> 6,7-Dimethyl-8-(D-ribityl)lumazine. 5-Amino-6-(1-D-ribitylamino)uracil + L-3,4-Dihydroxybutan-2-one 4-phosphate <=> 6,7-Dimethyl-8-(D-ribityl)lumazine + 2 H2O + Orthophosphate (R04457, EC 2.5.1.78). Catalysed by 6,7-dimethyl-8-ribityllumazine synthase: F504_731.
(7) 6,7-Dimethyl-8-(D-ribityl)lumazine <=> Riboflavin. 2 6,7-Dimethyl-8-(D-ribityl)lumazine <=> Riboflavin + 5-Amino-6-(1-D-ribitylamino)uracil (R00066, EC 2.5.1.9). Catalysed by riboflavin synthase: F504_733.
(8) Riboflavin <=> FMN. ATP + Riboflavin <=> ADP + FMN (R00549, EC 2.7.1.26). Catalysed by riboflavin kinase / FMN adenylyltransferase: F504_2418.
(9) FMN <=> FAD. ATP + FMN <=> Diphosphate + FAD (R00161, EC 2.7.7.2). Catalysed by riboflavin kinase / FMN adenylyltransferase: F504_2418.

## Ubiquinone biosynthesis, prokaryotes, chorismate (+ polyprenyl-PP) => ubiquinol (module M00117, partly present)
(1) Chorismate <=> 4-Hydroxybenzoate. Reaction R01302 (F504_2706), as in step 1 of module M00989.
(2) 4-Hydroxybenzoate + all-trans-Polyprenyl diphosphate <=> 4-Hydroxy-3-polyprenylbenzoate. Reaction R05000 (F504_2588), as in step 2 of module M00989.
(3) 4-Hydroxy-3-polyprenylbenzoate <=> 2-Polyprenylphenol. Reaction R04985 (F504_725, ubiX), as in step 3 of module M00989.
(4) 2-Polyprenylphenol <=> 2-Polyprenyl-6-hydroxyphenol. Reaction R08768. No gene is listed for this step.
(5) 2-Polyprenyl-6-hydroxyphenol <=> 2-Polyprenyl-6-methoxyphenol. Reaction R08769 (F504_875), as in step 5 of module M00989.
(6) 2-Polyprenyl-6-methoxyphenol <=> 2-Methoxy-6-all-trans-polyprenyl-1,4-benzoquinol. 2-Polyprenyl-6-methoxyphenol + Oxygen <=> 2-Methoxy-6-all-trans-polyprenyl-1,4-benzoquinol + H2O (R12658, EC 1.14.13.-). Catalysed by 2-octaprenyl-6-methoxyphenol hydroxylase: F504_539.
(7) 2-Methoxy-6-all-trans-polyprenyl-1,4-benzoquinol <=> 5-Methoxy-2-methyl-3-(all-trans-polyprenyl)benzene-1,4-diol. Reaction R09737 (F504_484), as in step 7 of module M00989.
(8) 5-Methoxy-2-methyl-3-(all-trans-polyprenyl)benzene-1,4-diol <=> 3-Demethylubiquinol. 5-Methoxy-2-methyl-3-(all-trans-polyprenyl)benzene-1,4-diol + Reduced acceptor + Oxygen <=> 3-Demethylubiquinol + Acceptor + H2O (R12067, EC 1.14.99.60). Catalysed by 3-demethoxyubiquinol 3-hydroxylase: F504_2782.
(9) 3-Demethylubiquinol <=> Ubiquinol. Reaction R12657 (F504_875), as in step 9 of module M00989.

## C5 isoprenoid biosynthesis, non-mevalonate pathway (module M00096, partly present)
(1) D-Glyceraldehyde 3-phosphate + Pyruvate <=> 1-Deoxy-D-xylulose 5-phosphate. Pyruvate + D-Glyceraldehyde 3-phosphate <=> 1-Deoxy-D-xylulose 5-phosphate + CO2 (R05636, EC 2.2.1.7). Catalysed by 1-deoxy-D-xylulose-5-phosphate synthase: F504_2180.
(2) 1-Deoxy-D-xylulose 5-phosphate <=> 2-C-Methyl-D-erythritol 4-phosphate. 2-C-Methyl-D-erythritol 4-phosphate + NADP+ <=> 1-Deoxy-D-xylulose 5-phosphate + NADPH + H+ (R05688, EC 1.1.1.267). Catalysed by 1-deoxy-D-xylulose-5-phosphate reductoisomerase: F504_1456.
(3) 2-C-Methyl-D-erythritol 4-phosphate <=> 4-(Cytidine 5'-diphospho)-2-C-methyl-D-erythritol. 2-C-Methyl-D-erythritol 4-phosphate + CTP <=> 4-(Cytidine 5'-diphospho)-2-C-methyl-D-erythritol + Diphosphate (R05633, EC 2.7.7.60). Catalysed by 2-C-methyl-D-erythritol 4-phosphate cytidylyltransferase: F504_1693.
(4) 4-(Cytidine 5'-diphospho)-2-C-methyl-D-erythritol <=> 2-Phospho-4-(cytidine 5'-diphospho)-2-C-methyl-D-erythritol. 4-(Cytidine 5'-diphospho)-2-C-methyl-D-erythritol + ATP <=> 2-Phospho-4-(cytidine 5'-diphospho)-2-C-methyl-D-erythritol + ADP (R05634, EC 2.7.1.148). Catalysed by 4-diphosphocytidyl-2-C-methyl-D-erythritol kinase: F504_417.
(5) 2-Phospho-4-(cytidine 5'-diphospho)-2-C-methyl-D-erythritol <=> 2-C-Methyl-D-erythritol 2,4-cyclodiphosphate. 2-Phospho-4-(cytidine 5'-diphospho)-2-C-methyl-D-erythritol <=> 2-C-Methyl-D-erythritol 2,4-cyclodiphosphate + CMP (R05637, EC 4.6.1.12). Catalysed by 2-C-methyl-D-erythritol 2,4-cyclodiphosphate synthase: F504_1692.
(6) 2-C-Methyl-D-erythritol 2,4-cyclodiphosphate <=> 1-Hydroxy-2-methyl-2-butenyl 4-diphosphate. 2-C-Methyl-D-erythritol 2,4-cyclodiphosphate + 2 Reduced ferredoxin <=> 1-Hydroxy-2-methyl-2-butenyl 4-diphosphate + H2O + 2 Oxidized ferredoxin (R08689, EC 1.17.7.1). Catalysed by (E)-4-hydroxy-3-methylbut-2-enyl-diphosphate synthase: F504_1241. Alternatively: 1-Hydroxy-2-methyl-2-butenyl 4-diphosphate + H2O + Oxidized flavodoxin <=> 2-C-Methyl-D-erythritol 2,4-cyclodiphosphate + Reduced flavodoxin (R10859, EC 1.17.7.3). Catalysed by (E)-4-hydroxy-3-methylbut-2-enyl-diphosphate synthase: F504_1241.
(7) 1-Hydroxy-2-methyl-2-butenyl 4-diphosphate <=> Isopentenyl diphosphate. 1-Hydroxy-2-methyl-2-butenyl 4-diphosphate + 2 Reduced ferredoxin + 2 H+ <=> Isopentenyl diphosphate + 2 Oxidized ferredoxin + H2O (R05884, EC 1.17.7.4). Catalysed by 4-hydroxy-3-methylbut-2-en-1-yl diphosphate reductase: F504_2401.
(8) Isopentenyl diphosphate <=> Dimethylallyl diphosphate. Reaction R01123. No gene is listed for this step.
